One subsystem of ecModel (SysBioChalmers/EnzymeConstrained_humanModels), a genome-scale metabolic model of Homo sapiens: 75 reactions and 30 genes.
The model file names no subsystems; reactions are grouped by the subsystem or pathway that their identifiers have in BiGG, VMH, KEGG or MetaCyc, so a group may be only a fragment of its pathway.

1. Formation of 7-Ketolithocholate
   H+ + NADPH + O2 + Chenodeoxycholate => 2 H2O + NADP+ + 7-Ketolithocholate  (cytosol)

2. Formation of Ursodeoxycholate
   H+ + NADPH + 7-Ketolithocholate => NADP+ + ursodeoxycholate  (cytosol)

3. Formation of Ursodeoxycholyl Coa
   ATP + CoA + ursodeoxycholate => AMP + PPi + Ursodeoxycholyl Coenzyme A  (cytosol)

4. Formation of Tauroursodeoxycholate (No1)
   taurine [cytosol] + Ursodeoxycholyl Coenzyme A [cytosol] + 8.41751e-07 prot_Q14032 [extracellular] => CoA [cytosol] + H+ [cytosol] + tauroursodeoxycholate [cytosol]
   Genes: BAAT

5. Tauroursodeoxycholic acid sulfotransferase (No1)
   PAPS [cytosol] + tauroursodeoxycholate [cytosol] + 0.0103811 prot_Q06520 [extracellular] => H+ [cytosol] + PAP [cytosol] + Tauroursodeoxycholic acid 3-sulfate [cytosol]
   Genes: SULT2A1

6. Ursodeoxycholic acid sulfotransferase (No1)
   PAPS [cytosol] + ursodeoxycholate [cytosol] + 0.0103811 prot_Q06520 [extracellular] => H+ [cytosol] + PAP [cytosol] + Ursodeoxycholic acid 3-sulfate [cytosol]
   Genes: SULT2A1

7. Alpha-Methylacyl Coenzyme A Racemase (Reductase) (No1)
   25(R)DHCA-CoA [peroxisome] + 0.5 O2 [peroxisome] + 4.56121e-06 prot_Q9UHK6 [extracellular] => 3alpha,7alpha-dihydroxy-5beta-cholest-24-enoyl-CoA [peroxisome] + H2O [peroxisome]
   Genes: AMACR

8. Acyl-Coenzyme A Oxidase 2, Branched Chain (No1)
   3alpha,7alpha-dihydroxy-5beta-cholest-24-enoyl-CoA [peroxisome] + FADH2 [peroxisome] + 0.5 O2 [peroxisome] + 6.79695e-06 prot_Q99424 [extracellular] => (24R,25R)3alpha,7alpha,24-trihydroxy-5beta-cholestanoyl-CoA [peroxisome] + FAD [peroxisome]
   Genes: ACOX2

9. Hydroxysteroid (17-Beta) Dehydrogenase 4 (No1)
   (24R,25R)3alpha,7alpha,24-trihydroxy-5beta-cholestanoyl-CoA [peroxisome] + 2 H+ [peroxisome] + 2 NADPH [peroxisome] + O2 [peroxisome] + 1.41723e-06 prot_P51659 [extracellular] => 3alpha,7alpha-dihydroxy-5beta-cholest-24-enoyl-CoA [peroxisome] + 3 H2O [peroxisome] + 2 NADP+ [peroxisome]
   Genes: HSD17B4

10. Peroxisomal Thiolase 2 (No1)
   7 3alpha,7alpha-dihydroxy-5beta-cholest-24-enoyl-CoA [peroxisome] + 3 CO2 [peroxisome] + 8 CoA [peroxisome] + 2 H2O [peroxisome] + 7.53296e-05 prot_P22307 [extracellular] => 8 propanoyl-CoA [peroxisome] + 7 Chenodeoxyglycocholoyl Coenzyme A [peroxisome]
   Genes: SCP2

11. Bile Acid Coenzyme A: Amino Acid N-Acyltransferase (No1)
   glycine [peroxisome] + Chenodeoxyglycocholoyl Coenzyme A [peroxisome] + 8.41751e-07 prot_Q14032 [extracellular] => CoA [peroxisome] + glycochenodeoxycholate [peroxisome]
   Genes: BAAT

12. Propanoyl Coenzyme A:Acetyl Coenzyme A C-Acyltransferase Bile Acid Biosynthesis (arm)
   chenodeoxycholoyl-CoA + 4 H+ + propanoyl-CoA => pmet_r0698  (peroxisome)
   Genes: ACAA1 or HADHB or ACAA2

13. Cytochrome P450, Family 46, Subfamily A, Polypeptide 1 (No1)
   cholesterol [endoplasmic reticulum] + H+ [endoplasmic reticulum] + NADPH [endoplasmic reticulum] + O2 [endoplasmic reticulum] + 0.00252525 prot_Q9Y6A2 [extracellular] => H2O [endoplasmic reticulum] + NADP+ [endoplasmic reticulum] + 24-hydroxycholesterol [endoplasmic reticulum]
   Genes: CYP46A1

14. Oxysterol 7-Alpha-Hydroxylase (No1)
   H+ [endoplasmic reticulum] + NADPH [endoplasmic reticulum] + O2 [endoplasmic reticulum] + 24-hydroxycholesterol [endoplasmic reticulum] + 0.000108085 prot_Q9NYL5 [extracellular] => H2O [endoplasmic reticulum] + NADP+ [endoplasmic reticulum] + cholest-5-ene-3beta,7alpha,24(S)-triol [endoplasmic reticulum]
   Genes: CYP39A1

15. Oxysterol 7Alpha-Hydroxylase (No1)
   26-hydroxycholesterol [endoplasmic reticulum] + H+ [endoplasmic reticulum] + NADPH [endoplasmic reticulum] + O2 [endoplasmic reticulum] + 0.00841751 prot_O75881 [extracellular] => H2O [endoplasmic reticulum] + NADP+ [endoplasmic reticulum] + cholest-5-ene-3beta,7alpha,27-triol [endoplasmic reticulum]
   Genes: CYP7B1

16. 3Alpha, 7Alpha-Dihydroxy-5Beta-Cholestan-26-Al:NAD+ Oxidoreductase Bile Acid Biosynthesis (arm)
   3alpha,7alpha-dihydroxy-5beta-cholestan-26-al + H2O + NAD+ => pmet_r0688  (cytosol)
   Genes: ALDH3A2 or ALDH2 or ALDH1B1 or ALDH9A1 or ALDH7A1

17. Steroid Delta-Isomerase (arm)
   NAD+ + 20-hydroxycholesterol => pmet_RE1796M  (mitochondria)
   Genes: HSD3B1 or HSD3B2

18. Propionyl Coenzyme A C2-Trimethyltridecanoyltransferase (No1)
   25(R)DHCA-CoA [peroxisome] + CoA [peroxisome] + O2 [peroxisome] + 9.4162e-06 prot_P22307 [extracellular] => chenodeoxycholoyl-CoA [peroxisome] + H2O [peroxisome] + propanoyl-CoA [peroxisome]
   Genes: SCP2

19. Bile Acid Coenzyme A: Amino Acid N-Acyltransferase (No1)
   chenodeoxycholoyl-CoA [peroxisome] + glycine [peroxisome] + 8.41751e-07 prot_Q14032 [extracellular] => CoA [peroxisome] + glycochenodeoxycholate [peroxisome]
   Genes: BAAT

20. Bile Acid-CoA:Amino Acid N-Acyltransferase (No1)
   ATP [cytosol] + lithocholate [cytosol] + taurine [cytosol] + 8.41751e-07 prot_Q14032 [extracellular] => AMP [cytosol] + H+ [cytosol] + PPi [cytosol] + taurolithocholate [cytosol]
   Genes: BAAT

21. Taurolithocholic Acid 3-Sulfate (No1)
   PAPS [cytosol] + taurolithocholate [cytosol] + 0.0103811 prot_Q06520 [extracellular] => H+ [cytosol] + PAP [cytosol] + sulfotaurolithocholate [cytosol]
   Genes: SULT2A1

22. Bile Acid-CoA:Amino Acid N-Acyltransferase (No1)
   ATP [cytosol] + glycine [cytosol] + lithocholate [cytosol] + 8.41751e-07 prot_Q14032 [extracellular] => AMP [cytosol] + glycolithocholate [cytosol] + H+ [cytosol] + PPi [cytosol]
   Genes: BAAT

23. Palmitoyl Coenzyme A Hydrolase (arm)
   H2O + propanoyl-CoA => pmet_RE2649C  (cytosol)
   Genes: BAAT or ACOT1 or ACOT6

24. Aldehyde Dehydrogenase (NAD+) (arm)
   3alpha,7alpha,12alpha-trihydroxy-5beta-cholestanate + 2 H+ + NADH => pmet_RE3346C  (cytosol)
   Genes: ALDH3A1 or ALDH9A1

25. 3-dehydro-chenodehydroxycholic acid formation (No1)
   H+ [cytosol] + NADPH [cytosol] + O2 [cytosol] + Chenodeoxycholate [cytosol] + 2.17865e-05 prot_P08684 [extracellular] => 2 H2O [cytosol] + NADP+ [cytosol] + 3-Dehydrochenodeoxychollyc acid; 7oxo-3alpha-hydroxy-5beta-cholan-24-oic acid [cytosol]
   Genes: CYP3A4

26. 3-dehydro-deoxycholic acid formation (No1)
   3alpha,12alpha-dihydroxy-5beta-cholanate [cytosol] + H+ [cytosol] + NADPH [cytosol] + O2 [cytosol] + 2.17865e-05 prot_P08684 [extracellular] => 2 H2O [cytosol] + NADP+ [cytosol] + 3-dehydro-Deoxycholate [cytosol]
   Genes: CYP3A4

27. 3-dehydro-lithocholic acid formation (No1)
   H+ [cytosol] + lithocholate [cytosol] + NADPH [cytosol] + O2 [cytosol] + 2.17865e-05 prot_P08684 [extracellular] => 2 H2O [cytosol] + NADP+ [cytosol] + 3-dehydro-Lithocholate [cytosol]
   Genes: CYP3A4

28. Cholic acid sulfotransferase (No1)
   cholate [cytosol] + PAPS [cytosol] + 0.0103811 prot_Q06520 [extracellular] => H+ [cytosol] + PAP [cytosol] + Cholic acid 3-sulfate [cytosol]
   Genes: SULT2A1

29. UDP-Glucuronosyltransferase (UGT) cytosolic (chenodeoxycholic acid) (arm)
   UDP-glucuronate + Chenodeoxycholate => pmet_CDCA24GSc  (cytosol)
   Genes: UGT2A3 or UGT2A1 or UGT1A3

30. UDP-Glucuronosyltransferase (UGT) (chenodeoxycholic acid) (arm)
   UDP-glucuronate + Chenodeoxycholate => pmet_CDCA24GSr  (endoplasmic reticulum)
   Genes: UGT2A3 or UGT2A1 or UGT1A3

31. UDP-Glucuronosyltransferase (UGT) cytosolic (chenodeoxycholic acid) (arm)
   UDP-glucuronate + Chenodeoxycholate => pmet_CDCA3GSc  (cytosol)
   Genes: UGT2A3 or UGT2B7 or UGT2A1

32. UDP-Glucuronosyltransferase (UGT) ER (chenodeoxycholic acid) (arm)
   UDP-glucuronate + Chenodeoxycholate => pmet_CDCA3GSr  (endoplasmic reticulum)
   Genes: UGT2A3 or UGT2B7 or UGT2A1

33. Chenodeoxycholic acid 6alpha-hydroxylase (No1)
   H+ [cytosol] + NADPH [cytosol] + O2 [cytosol] + Chenodeoxycholate [cytosol] + 2.17865e-05 prot_P08684 [extracellular] => H2O [cytosol] + NADP+ [cytosol] + Hyocholic acid; gamma-Muricholate [cytosol]
   Genes: CYP3A4

34. UDP-Glucuronosyltransferase (UGT) cytosolic (hyocholic acid) (arm)
   UDP-glucuronate + Hyocholic acid; gamma-Muricholate => pmet_HCA24GSc  (cytosol)
   Genes: UGT2A3 or UGT2B7 or UGT2A1

35. UDP-Glucuronosyltransferase (UGT) cytosolic (hyocholic acid) (arm)
   UDP-glucuronate + Hyocholic acid; gamma-Muricholate => pmet_HCA6GSc  (cytosol)
   Genes: UGT2B4 or UGT2B7

36. UDP-Glucuronosyltransferase (UGT) cytosolic (deoxycholic acid) (arm)
   3alpha,12alpha-dihydroxy-5beta-cholanate + UDP-glucuronate => pmet_DCA24GSc  (cytosol)
   Genes: UGT2B7 or UGT2A1

37. UDP-Glucuronosyltransferase (UGT) cytosolic (deoxycholic acid) (arm)
   3alpha,12alpha-dihydroxy-5beta-cholanate + UDP-glucuronate => pmet_DCA3GSc  (cytosol)
   Genes: UGT2B7 or UGT2A1

38. Deoxycholic acid sulfotransferase (No1)
   3alpha,12alpha-dihydroxy-5beta-cholanate [cytosol] + PAPS [cytosol] + 0.0103811 prot_Q06520 [extracellular] => H+ [cytosol] + PAP [cytosol] + Deoxycholic acid 3-sulfate [cytosol]
   Genes: SULT2A1

39. Glycocholic acid sulfotransferase (No1)
   glycocholate [cytosol] + PAPS [cytosol] + 0.0103811 prot_Q06520 [extracellular] => H+ [cytosol] + PAP [cytosol] + Glycocholic acid 3-sulfate [cytosol]
   Genes: SULT2A1

40. Glycochenodeoxycholic acid sulfotransferase (No1)
   glycochenodeoxycholate [cytosol] + PAPS [cytosol] + 0.0103811 prot_Q06520 [extracellular] => H+ [cytosol] + PAP [cytosol] + Glycochenodeoxycholic acid 3-sulfate [cytosol]
   Genes: SULT2A1

41. Glycodeoxycholic acid sulfotransferase (No1)
   glycodeoxycholate [cytosol] + PAPS [cytosol] + 0.0103811 prot_Q06520 [extracellular] => H+ [cytosol] + PAP [cytosol] + Glycodeoxycholic acid 3-sulfate [cytosol]
   Genes: SULT2A1

42. UDP-Glucuronosyltransferase (UGT) (hyocholic acid) (arm)
   UDP-glucuronate + Hyocholic acid; gamma-Muricholate => pmet_HCA24GSr  (endoplasmic reticulum)
   Genes: UGT2A3 or UGT2B7 or UGT2A1

43. UDP-Glucuronosyltransferase (UGT) ER (hyocholic acid) (arm)
   UDP-glucuronate + Hyocholic acid; gamma-Muricholate => pmet_HCA6GSr  (endoplasmic reticulum)
   Genes: UGT2B4 or UGT2B7

44. UDP-Glucuronosyltransferase (UGT) cytosolic (hyodeoxycholic acid) (arm)
   hyodeoxycholate + UDP-glucuronate => pmet_HDCA24GSc  (cytosol)
   Genes: UGT2A3 or UGT2A1 or UGT1A3

45. UDP-Glucuronosyltransferase (UGT) (hyodeoxycholic acid) (arm)
   UDP-glucuronate + hyodeoxycholate => pmet_HDCA24GSr  (endoplasmic reticulum)
   Genes: UGT2A3 or UGT2A1 or UGT1A3

46. UDP-Glucuronosyltransferase (UGT) cytosolic (hyodeoxycholic acid) (arm)
   hyodeoxycholate + UDP-glucuronate => pmet_HDCA6GSc  (cytosol)
   Genes: UGT2A3 or UGT2B4 or UGT2B7 or UGT2A1

47. UDP-Glucuronosyltransferase (UGT) ER (hyodeoxycholic acid) (arm)
   UDP-glucuronate + hyodeoxycholate => pmet_HDCA6GSr  (endoplasmic reticulum)
   Genes: UGT2A3 or UGT2B4 or UGT2B7 or UGT2A1

48. UDP-Glucuronosyltransferase (UGT) cytosolic (lithocholic acid) (arm)
   lithocholate + UDP-glucuronate => pmet_LCA24GSc  (cytosol)
   Genes: UGT2A3 or UGT2B7 or UGT2A1 or UGT1A3

49. UDP-Glucuronosyltransferase (UGT) ER (lithocholic acid) (arm)
   lithocholate + UDP-glucuronate => pmet_LCA24GSr  (endoplasmic reticulum)
   Genes: UGT2A3 or UGT2B7 or UGT2A1 or UGT1A3

50. UDP-Glucuronosyltransferase (UGT) cytosolic (lithocholic acid) (arm)
   lithocholate + UDP-glucuronate => pmet_LCA3GSc  (cytosol)
   Genes: UGT2A3 or UGT2B7 or UGT2A1

51. UDP-Glucuronosyltransferase (UGT) ER (lithocholic acid) (arm)
   lithocholate + UDP-glucuronate => pmet_LCA3GSr  (endoplasmic reticulum)
   Genes: UGT2A3 or UGT2B7 or UGT2A1

52. Lithocholic acid sulfotransferase (No1)
   lithocholate [cytosol] + PAPS [cytosol] + 0.0103811 prot_Q06520 [extracellular] => H+ [cytosol] + PAP [cytosol] + Lithocholic acid 3-sulfate [cytosol]
   Genes: SULT2A1

53. Taurocholic acid sulfotransferase (No1)
   PAPS [cytosol] + taurocholate [cytosol] + 0.0103811 prot_Q06520 [extracellular] => H+ [cytosol] + PAP [cytosol] + Taurocholic acid 3-sulfate [cytosol]
   Genes: SULT2A1

54. Taurochenodeoxycholic acid sulfotransferase (No1)
   PAPS [cytosol] + taurochenodeoxycholate [cytosol] + 0.0103811 prot_Q06520 [extracellular] => H+ [cytosol] + PAP [cytosol] + Taurochenodeoxycholic acid 3-sulfate [cytosol]
   Genes: SULT2A1

55. 3Alpha, 7Alpha-Dihydroxy-5Beta-Cholestan-26-Al:NAD+ Oxidoreductase Bile Acid Biosynthesis (reversible) (arm)
   3alpha,7alpha-dihydroxy-5beta-cholestanate + 2 H+ + NADH => pmet_r0688_REV  (cytosol)
   Genes: ALDH3A2 or ALDH2 or ALDH1B1 or ALDH9A1 or ALDH7A1

56. Steroid Delta-Isomerase (reversible) (arm)
   H+ + NADH + 7alpha-hydroxycholest-4-en-3-one => pmet_RE1796M_REV  (mitochondria)
   Genes: HSD3B1 or HSD3B2

57. Palmitoyl Coenzyme A Hydrolase (reversible) (arm)
   CoA + H+ + propanoate => pmet_RE2649C_REV  (cytosol)
   Genes: BAAT or ACOT1 or ACOT6

58. Aldehyde Dehydrogenase (NAD+) (reversible) (arm)
   H2O + NAD+ + 3alpha,7alpha,12alpha-trihydroxy-5beta-cholestan-27-al => pmet_RE3346C_REV  (cytosol)
   Genes: ALDH3A1 or ALDH9A1

59. 5-Beta-Cytochrome P450, Family 27, Subfamily A, Polypeptide 1 (No1)
   5beta-cholestane-3alpha,7alpha,26-triol [mitochondria] + H+ [mitochondria] + NADPH [mitochondria] + O2 [mitochondria] + 0.00380518 prot_Q02318 [extracellular] => 3alpha,7alpha-dihydroxy-5beta-cholestan-26-al [mitochondria] + 2 H2O [mitochondria] + NADP+ [mitochondria]
   Genes: CYP27A1

60. Cytochrome P450 27 (No1)
   3alpha,7alpha-dihydroxy-5beta-cholestan-26-al [mitochondria] + NADPH [mitochondria] + O2 [mitochondria] + 0.00380518 prot_Q02318 [extracellular] => 3alpha,7alpha-dihydroxy-5beta-cholestanate [mitochondria] + H2O [mitochondria] + NADP+ [mitochondria]
   Genes: CYP27A1

61. RE1807M (reversible) (No1)
   3alpha,7alpha-dihydroxy-5beta-cholestanate [mitochondria] + 2 H+ [mitochondria] + NADPH [mitochondria] + 0.00380518 prot_Q02318 [extracellular] => 3alpha,7alpha-dihydroxy-5beta-cholestan-26-al [mitochondria] + H2O [mitochondria] + NADP+ [mitochondria]
   Genes: CYP27A1

62. RE1807M (No1)
   3alpha,7alpha-dihydroxy-5beta-cholestan-26-al [mitochondria] + H2O [mitochondria] + NADP+ [mitochondria] + 0.00380518 prot_Q02318 [extracellular] => 3alpha,7alpha-dihydroxy-5beta-cholestanate [mitochondria] + 2 H+ [mitochondria] + NADPH [mitochondria]
   Genes: CYP27A1

63. RE1804M (reversible) (No1)
   3alpha,7alpha-dihydroxy-5beta-cholestan-26-al [mitochondria] + H+ [mitochondria] + NADH [mitochondria] + 0.00380518 prot_Q02318 [extracellular] => 5beta-cholestane-3alpha,7alpha,26-triol [mitochondria] + NAD+ [mitochondria]
   Genes: CYP27A1

64. RE1804M (No1)
   5beta-cholestane-3alpha,7alpha,26-triol [mitochondria] + NAD+ [mitochondria] + 0.00380518 prot_Q02318 [extracellular] => 3alpha,7alpha-dihydroxy-5beta-cholestan-26-al [mitochondria] + H+ [mitochondria] + NADH [mitochondria]
   Genes: CYP27A1

65. Cholest-5-Ene-3Beta, 7Alpha-Diol:NAD+ 3-Oxidoreductase Bile Acid Biosynthesis (No1)
   25-hydroxycholesterol [endoplasmic reticulum] + NADP+ [endoplasmic reticulum] + 0.0015753 prot_Q9H2F3 [extracellular] => 7alpha-hydroxycholest-4-en-3-one [endoplasmic reticulum] + H+ [endoplasmic reticulum] + NADPH [endoplasmic reticulum]
   Genes: HSD3B7

66. Cholest-5-Ene-3Beta, 7Alpha-Diol:NAD+ 3-Oxidoreductase Bile Acid Biosynthesis (reversible) (No1)
   7alpha-hydroxycholest-4-en-3-one [endoplasmic reticulum] + H+ [endoplasmic reticulum] + NADPH [endoplasmic reticulum] + 0.0015753 prot_Q9H2F3 [extracellular] => 25-hydroxycholesterol [endoplasmic reticulum] + NADP+ [endoplasmic reticulum]
   Genes: HSD3B7

67. RE2625M (No1)
   5beta-cholestane-3alpha,7alpha,12alpha,26-tetrol [mitochondria] + NAD+ [mitochondria] + 0.00380518 prot_Q02318 [extracellular] => 3alpha,7alpha,12alpha-trihydroxy-5beta-cholestan-27-al [mitochondria] + H+ [mitochondria] + NADH [mitochondria]
   Genes: CYP27A1

68. RE2626M (No1)
   3alpha,7alpha,12alpha-trihydroxy-5beta-cholestan-27-al [mitochondria] + H2O [mitochondria] + NADP+ [mitochondria] + 0.00380518 prot_Q02318 [extracellular] => 3alpha,7alpha,12alpha-trihydroxy-5beta-cholestanate [mitochondria] + 2 H+ [mitochondria] + NADPH [mitochondria]
   Genes: CYP27A1

69. Aldehyde Dehydrogenase (NAD+) (arm)
   3alpha,7alpha,12alpha-trihydroxy-5beta-cholestanate + 2 H+ + NADH => pmet_RE3346M  (mitochondria)
   Genes: ALDH2 or ALDH1B1 or ALDH7A1

70. RE2626M (reversible) (No1)
   3alpha,7alpha,12alpha-trihydroxy-5beta-cholestanate [mitochondria] + 2 H+ [mitochondria] + NADPH [mitochondria] + 0.00380518 prot_Q02318 [extracellular] => 3alpha,7alpha,12alpha-trihydroxy-5beta-cholestan-27-al [mitochondria] + H2O [mitochondria] + NADP+ [mitochondria]
   Genes: CYP27A1

71. RE2625M (reversible) (No1)
   3alpha,7alpha,12alpha-trihydroxy-5beta-cholestan-27-al [mitochondria] + H+ [mitochondria] + NADH [mitochondria] + 0.00380518 prot_Q02318 [extracellular] => 5beta-cholestane-3alpha,7alpha,12alpha,26-tetrol [mitochondria] + NAD+ [mitochondria]
   Genes: CYP27A1

72. RE3251M (No1)
   5beta-cholestane-3alpha,7alpha,12alpha,26-tetrol [mitochondria] + H+ [mitochondria] + NADPH [mitochondria] + O2 [mitochondria] + 0.00380518 prot_Q02318 [extracellular] => 5beta-cholestane-3alpha,7alpha,12alpha,27,27-pentaol [mitochondria] + H2O [mitochondria] + NADP+ [mitochondria]
   Genes: CYP27A1

73. Bile Acid-CoA:Amino Acid N-Acyltransferase (No1)
   ATP [peroxisome] + lithocholate [peroxisome] + taurine [peroxisome] + 8.41751e-07 prot_Q14032 [extracellular] => AMP [peroxisome] + H+ [peroxisome] + PPi [peroxisome] + taurolithocholate [peroxisome]
   Genes: BAAT

74. Bile Acid-CoA:Amino Acid N-Acyltransferase (No1)
   ATP [peroxisome] + glycine [peroxisome] + lithocholate [peroxisome] + 8.41751e-07 prot_Q14032 [extracellular] => AMP [peroxisome] + glycolithocholate [peroxisome] + H+ [peroxisome] + PPi [peroxisome]
   Genes: BAAT

75. Bile Acid-CoA:Amino Acid N-Acyltransferase (reversible) (No1)
   AMP [peroxisome] + glycolithocholate [peroxisome] + H+ [peroxisome] + PPi [peroxisome] + 8.41751e-07 prot_Q14032 [extracellular] => ATP [peroxisome] + glycine [peroxisome] + lithocholate [peroxisome]
   Genes: BAAT

Subsystem: Bile acid synthesis